Serinicoccus-marinus (paromita98/RECONSTRUCTION-OF-GENOME-SCALE-METABOLIC-MODEL): methylaspartate cycle
Organism: Serinicoccus marinus
28 reactions and 11 genes.

1. L-Glutamate:NAD+ oxidoreductase (deaminating), EC 1.4.1.2
   H2O + NAD + L-Glutamate <-> H+ + NH3 + NADH + 2-Oxoglutarate  (cytosol)
   Genes: NZ_CP043808_1_917008_921096

2. (S)-malate:NAD+ oxidoreductase, EC 1.1.1.37
   NAD + L-Malate <-> H+ + NADH + Oxaloacetate  (cytosol)
   Genes: NZ_CP043808_1_2308099_2309085

3. acetyl-CoA:oxaloacetate C-acetyltransferase (thioester-hydrolysing), EC 2.3.3.3, 2.3.3.16, 2.3.3.1, 4.1.3.7
   H2O + Acetyl-CoA + Oxaloacetate -> H+ + CoA + Citrate  (cytosol)
   Genes: NZ_CP043808_1_69723_70835

4. citrate hydroxymutase, EC 4.2.1.3, 4.2.1.4
   Citrate <-> Isocitrate  (cytosol)
   Genes: NZ_CP043808_1_1453681_1456494

5. Isocitrate:NADP+ oxidoreductase (decarboxylating), EC 1.1.1.42
   NADP + Isocitrate -> CO2 + 2-Oxoglutarate + NADPH  (cytosol)
   Genes: NZ_CP043808_1_2418401_2420614

6. Isocitrate:NADP+ oxidoreductase (decarboxylating), EC 1.1.1.42
   NADP + Isocitrate <-> H+ + NADPH + Oxalosuccinate  (cytosol)
   Genes: NZ_CP043808_1_2418401_2420614

7. oxalosuccinate carboxy-lyase (2-oxoglutarate-forming), EC 1.1.1.42
   H+ + Oxalosuccinate -> CO2 + 2-Oxoglutarate  (cytosol)
   Genes: NZ_CP043808_1_2418401_2420614

8. Isocitrate:NADP+ oxidoreductase, EC 1.1.1.42
   NADP + D-threo-Isocitric acid <-> H+ + NADPH + Oxalosuccinate  (cytosol)
   Genes: NZ_CP043808_1_2418401_2420614

9. Isocitrate:NADP+ oxidoreductase, EC 1.1.1.42
   NADP + D-erythro-Isocitric acid <-> H+ + NADPH + Oxalosuccinate  (cytosol)
   Genes: NZ_CP043808_1_2418401_2420614

10. isocitrate hydro-lyase (cis-aconitate-forming), EC 4.2.1.3, 4.2.1.4
   Isocitrate <-> H2O + cis-Aconitate  (cytosol)
   Genes: NZ_CP043808_1_1453681_1456494

11. citrate hydro-lyase (cis-aconitate-forming), EC 4.2.1.3, 4.2.1.4
   Citrate <-> H2O + cis-Aconitate  (cytosol)
   Genes: NZ_CP043808_1_1453681_1456494

12. isocitrate hydro-lyase (cis-aconitate-forming), EC 4.2.1.3, 4.2.1.4
   D-threo-Isocitric acid <-> H2O + cis-Aconitate  (cytosol)
   Genes: NZ_CP043808_1_1453681_1456494

13. isocitrate hydro-lyase (cis-aconitate-forming), EC 4.2.1.3, 4.2.1.4
   D-erythro-Isocitric acid <-> H2O + cis-Aconitate  (cytosol)
   Genes: NZ_CP043808_1_1453681_1456494

14. citrate hydroxymutase, EC 4.2.1.3, 4.2.1.4
   Citrate <-> D-threo-Isocitric acid  (cytosol)
   Genes: NZ_CP043808_1_1453681_1456494

15. Isocitrate:NADP+ oxidoreductase (decarboxylating), EC 1.1.1.42
   NADP + D-threo-Isocitric acid -> CO2 + 2-Oxoglutarate + NADPH  (cytosol)
   Genes: NZ_CP043808_1_2418401_2420614

16. citrate hydroxymutase, EC 4.2.1.3, 4.2.1.4
   Citrate <-> D-erythro-Isocitric acid  (cytosol)
   Genes: NZ_CP043808_1_1453681_1456494

17. Isocitrate:NADP+ oxidoreductase (decarboxylating), EC 1.1.1.42
   NADP + D-erythro-Isocitric acid -> CO2 + 2-Oxoglutarate + NADPH  (cytosol)
   Genes: NZ_CP043808_1_2418401_2420614

18. (S)-malate hydro-lyase (fumarate-forming), EC 4.2.1.2
   L-Malate <-> H2O + Fumarate  (cytosol)
   Genes: NZ_CP043808_1_2001042_2002412

19. fumarate reductase, EC 1.3.5.1
   Fumarate + Menaquinol 8 -> Succinate + Menaquinone 8  (cytosol)
   Genes: NZ_CP043808_1_520399_521127

20. Succinate:CoA ligase (ADP-forming), EC 6.2.1.5
   ATP + CoA + Succinate <-> Phosphate + ADP + Succinyl-CoA  (cytosol)
   Genes: NZ_CP043808_1_2319720_2318845 and NZ_CP043808_1_2320942_2319800

21. fumarate reductase complex (i.e. FRD, involved in anaerobic respiration, repressed in aerobic respiration), EC 1.3.5.1
   Succinate + Ubiquinone-8 -> Fumarate + Ubiquinol-8  (cytosol)

22. fumarate reductase, EC 1.3.5.1
   Fumarate + 2-Demethylmenaquinol 8 -> Succinate + 2-Demethylmenaquinone 8  (cytosol)
   Genes: NZ_CP043808_1_520399_521127

23. Succinic dehydrogenase, EC 1.3.5.1
   Succinate + Ubiquinone-6 -> Fumarate + Ubiquinol-6  (cytosol)

24. succinate dehydrogenase (menaquinol 7:0 proton), EC 1.3.5.1
   Fumarate [cytosol] + mql7 [extracellular space] <-> Succinate [cytosol] + Menaquinone 7 [extracellular space]
   Genes: NZ_CP043808_1_520399_521127

25. succinate dehydrogenase (methylmenaquinol 7: 0proton), EC 1.3.5.1
   Fumarate [cytosol] + methymenaquinol 7 [extracellular space] -> Succinate [cytosol] + methylmenaquinone 7 [extracellular space]
   Genes: NZ_CP043808_1_520399_521127

26. Propanoyl-CoA:carbon-dioxide ligase (ADP-forming), EC 6.4.1.3
   ATP + H2CO3 + Propionyl-CoA -> Phosphate + H+ + ADP + D-methylmalonyl-CoA  (cytosol)
   Genes: NZ_CP043808_1_2273095_2271815 or NZ_CP043808_1_865938_864358

27. Itaconate:CoA ligase (ADP-forming), EC 6.2.1.5
   H+ + ATP + CoA + Itaconate <-> Phosphate + ADP + Itaconyl-CoA  (cytosol)
   Genes: NZ_CP043808_1_2319720_2318845 and NZ_CP043808_1_2320942_2319800

28. butanoyl-CoA:carbon-dioxide ligase (ADP-forming), EC 6.4.1.3
   4 H+ + ATP + H2CO3 + Butyryl-CoA -> Phosphate + ADP + Ethylmalonyl-CoA  (cytosol)
   Genes: NZ_CP043808_1_2273095_2271815 or NZ_CP043808_1_865938_864358